Cardiolipin Biosynthesis CL(14:0/15:1(9Z)/20:1(11Z)/23:1(9Z)) (PW008952)

Organism: Saccharomyces cerevisiae S288C
Source: YMDB

Reactions of these enzymes among the pathway's metabolites
1. PA(14:0/15:1(9Z)) + Hydrogen Ion + Cytidine triphosphate => Pyrophosphate + CDP-DG(14:0/15:1(9Z)); enzyme: Phosphatidate cytidylyltransferase (CDS1), Phosphatidate cytidylyltransferase, mitochondrial (TAM41)
2. CDP-DG(14:0/15:1(9Z)) + Glycerol 3-phosphate => PGP(16:0/16:0) + Hydrogen Ion + Cytidine monophosphate; enzyme: CDP-diacylglycerol--glycerol-3-phosphate 3-phosphatidyltransferase (PGS1)
3. PGP(16:0/16:0) + water => phosphate + PG(16:0/16:0); enzyme: Phosphatidylglycerophosphatase GEP4, mitochondrial (GEP4)
4. PG(16:0/16:0) + CDP-DG(20:1(11Z)/23:1(9Z)) => Cytidine monophosphate + Hydrogen Ion + CL(14:0/15:1(9Z)/20:1(11Z)/23:1(9Z)); enzyme: Cardiolipin synthase (CRD1)
5. CL(14:0/15:1(9Z)/20:1(11Z)/23:1(9Z)) => 1-MLCL(0:0/16:0/16:0/16:0); enzyme: Cld1p (N1P9W4)
6. 2-MLCL(16:0/16:0/16:0/0:0) => CL(14:0/15:1(9Z)/20:1(11Z)/23:1(9Z)); enzyme: Taz1p (N1NWI7)

Proteins
Probable 1-acyl-sn-glycerol-3-phosphate acyltransferase (SLC1, YDL052C, P33333); Glycerol-3-phosphate O-acyltransferase 1 (GPT1, YBL011W, P32784); Glycerol-3-phosphate O-acyltransferase 2 (GPT2, YKR067W, P36148); Lysophospholipid acyltransferase (ALE1, YOR175C, Q08548); CDP-diacylglycerol--glycerol-3-phosphate 3-phosphatidyltransferase (PGS1, YCL004W, P25578); Phosphatidate cytidylyltransferase (CDS1, YBR029C, P38221); Cardiolipin synthase (CRD1, YDL142C, Q07560); Lipase 5 (TGL5, YOR081C, Q12043); Lipase 4 (TGL4, YKR089C, P36165); Phosphatidylglycerophosphatase GEP4, mitochondrial (GEP4, YHR100C, P38812); Taz1p (N1NWI7); Cld1p (N1P9W4); Mitochondrial distribution and morphology protein 35 (MDM35, YKL053C-A, O60200); Mitochondrial distribution and morphology protein 10 (MDM10, YAL010C, P18409); Maintenance of mitochondrial morphology protein 1 (MMM1, YLL006W, P41800); Mitochondrial distribution and morphology protein 34 (MDM34, YGL219C, P53083); Phosphatidate cytidylyltransferase, mitochondrial (TAM41, YGR046W, P53230); Protein UPS1, mitochondrial (UPS1, YLR193C, Q05776); Lysophosphatidic acid:oleoyl-CoA acyltransferase 1 (LOA1, YPR139C, Q06508); Mitochondrial distribution and morphology protein 12 (MDM12, YOL009C, Q92328)

Metabolites
Coenzyme A; Glycerol 3-phosphate; Pyrophosphate; LPA(16:0/0:0); Cytidine triphosphate; Palmityl-CoA; Dihydroxyacetone phosphate; Cytidine monophosphate; NADPH; NADP; hexadec-2-enoyl-CoA; palmitoyl-CoA; hydron; water; phosphate; PA(16:0/16:1(9Z)); CL(14:0/15:1(9Z)/20:1(11Z)/23:1(9Z)); 1-MLCL(0:0/16:0/16:0/16:0); 2-MLCL(16:0/16:0/16:0/0:0); CDP-DG(14:0/15:1(9Z)); CDP-DG(20:1(11Z)/23:1(9Z)); PA(14:0/15:1(9Z)); PGP(16:0/16:0); PG(16:0/16:0); Glycerone phosphate